# Cardiolipin Biosynthesis CL(16:0/18:1(9Z)/22:5(4Z,7Z,10Z,13Z,16Z)/18:4(6Z,9Z,12Z,15Z)) (SMP0206311)

Organism: Homo sapiens
Category: Metabolite Pathway / Metabolic

## Description
Cardiolipin (CL) is an important component of the inner mitochondrial membrane where it constitutes about 20% of the total lipid composition. It is essential for the optimal function of numerous enzymes that are involved in mitochondrial energy metabolism (Wikipedia). Cardiolipin biosynthesis occurs mainly in the mitochondria, but there also exists an alternative synthesis route for CDP-diacylglycerol that takes place in the endoplasmic reticulum. This second route may supplement this pathway. All membrane-localized enzymes are coloured dark green in the image. First, dihydroxyacetone phosphate (or glycerone phosphate) from glycolysis is used by the cytosolic enzyme glycerol-3-phosphate dehydrogenase [NAD(+)] to synthesize sn-glycerol 3-phosphate. Second, the mitochondrial outer membrane enzyme glycerol-3-phosphate acyltransferase esterifies an acyl-group to the sn-1 position of sn-glycerol 3-phosphate to form 1-acyl-sn-glycerol 3-phosphate (lysophosphatidic acid or LPA). Third, the enzyme 1-acyl-sn-glycerol-3-phosphate acyltransferase converts LPA into phosphatidic acid (PA or 1,2-diacyl-sn-glycerol 3-phosphate) by esterifying an acyl-group to the sn-2 position of the glycerol backbone. PA is then transferred to the inner mitochondrial membrane to continue cardiolipin synthesis. Fourth, magnesium-dependent phosphatidate cytidylyltransferase catalyzes the conversion of PA into CDP-diacylglycerol. Fifth, CDP-diacylglycerol--glycerol-3-phosphate 3-phosphatidyltransferase synthesizes phosphatidylglycerophosphate (PGP). Sixth, phosphatidylglycerophosphatase and protein-tyrosine phosphatase dephosphorylates PGP to form phosphatidylglycerol (PG). Last, cardiolipin synthase catalyzes the synthesis of cardiolipin by transferring a phosphatidyl group from a second CDP-diacylglycerol to PG. It requires a divalent metal cation cofactor.

## Reactions among these elements
1. Dihydroxyacetone phosphate + NADH => Glycerol 3-phosphate + NAD; catalyst: Glycerol-3-phosphate dehydrogenase [NAD(+)], cytoplasmic (GPD1)
2. LysoPA(16:0/0:0) + Oleoyl-CoA => PA(16:0/18:1(9Z)) + Coenzyme A; catalyst: 1-Acyl-sn-glycerol-3-phosphate acyltransferase epsilon (AGPAT5)
3. Cytidine triphosphate + PA(16:0/18:1(9Z)) => Pyrophosphate + CDP-DG(16:0/18:1(9Z)); catalyst: Phosphatidate cytidylyltransferase 2 (CDS2)
4. CDP-DG(16:0/18:1(9Z)) + Glycerol 3-phosphate => PGP(16:0/18:1(9Z)) + Cytidine monophosphate; catalyst: CDP-diacylglycerol--glycerol-3-phosphate 3-phosphatidyltransferase, mitochondrial (PGS1)

## Proteins
Glycerol-3-phosphate dehydrogenase [NAD(+)], cytoplasmic (GPD1, P21695); 1-Acyl-sn-glycerol-3-phosphate acyltransferase epsilon (AGPAT5, Q9NUQ2); Phosphatidate cytidylyltransferase 2 (CDS2, O95674); CDP-diacylglycerol--glycerol-3-phosphate 3-phosphatidyltransferase, mitochondrial (PGS1, Q32NB8); Phosphatidylglycerophosphatase and protein-tyrosine phosphatase 1 (PTPMT1, Q8WUK0); Cardiolipin synthase (CRLS1, Q9UJA2); Glycerol-3-phosphate acyltransferase

## Genes in the diagram
GPAM

## Metabolites
CDP-DG(16:0/18:1(9Z)); Coenzyme A; Cytidine monophosphate; Cytidine triphosphate; Dihydroxyacetone phosphate; Glycerol 3-phosphate; Hydrogen Ion; LysoPA(16:0/0:0); NAD; NADH; Oleoyl-CoA; PA(16:0/18:1(9Z)); PG(16:0/16:0); PGP(16:0/18:1(9Z)); Phosphate; Pyrophosphate; Water

## References
PMID 16678169, PMID 21173190, PMID 22409430, PMID 18238778, PMID 16460752, PMID 24549054, PMID 7772607, PMID 14702039, PMID 17974005